D-Glutamine and D-glutamate metabolism in Leptospira interrogans serogroup Icterohaemorrhagiae serovar Lai (strain 56601)
Subsystem of Path2Models BMID000000141832, a genome-scale metabolic model of Leptospira interrogans serogroup Icterohaemorrhagiae serovar Lai (strain 56601). It holds 6 reactions and 14 genes.
The model assigns no subsystems; reactions are grouped by the KEGG pathway of their KEGG reaction, so a group may be only a fragment of its pathway. Arrows are two-way because the pipeline did not curate directions.

- H(+) + ADP + phosphate + UDP-N-acetylmuramoyl-L-alanyl-D-glutamate(4-) ⇌ UDP-N-acetylmuramoyl-L-alaninate(3-) + ATP + D-glutamate in the intracellular. UDP-N-acetylmuramoyl-L-alanine:D-glutamate ligase(ADP-forming) (EC 6.3.2.9), encoded by LA_0838 or MetaCyc_GJBB_682_MONOMER.
- L-glutamate ⇌ D-glutamate in the intracellular. glutamate racemase (EC 5.1.1.3), encoded by LA_3051 or MetaCyc_GJBB_2453_MONOMER.
- H(+) + UDP-N-acetylmuramoyl-L-alaninate(3-) + ADP + phosphate ⇌ ATP + L-alanine zwitterion + UDP-N-acetyl-alpha-D-muramate in the intracellular. UDP-N-acetylmuramate:L-alanine ligase (ADP-forming) (EC 6.3.2.8), encoded by LA_2051 or MetaCyc_GJBB_1652_MONOMER or MetaCyc_GJBB_3284_MONOMER.
- H2O + L-glutamine zwitterion ⇌ NH4(+) + L-glutamate in the intracellular. L-Glutamine amidohydrolase (EC 1.4.1.13, 1.4.7.1, 3.5.1.2, 3.5.1.38, 4.3.3.6, 6.3.5.4, 6.3.5.5), encoded by LA_1313 or MetaCyc_GJBB_585_MONOMER or MetaCyc_GJBB_773_MONOMER or MetaCyc_GJBB_998_MONOMER or MetaCyc_GJBB_3685_MONOMER.
- H2O + NAD(+) + L-glutamate ⇌ H(+) + NADH(2-) + NH4(+) + 2-oxoglutarate in the intracellular. L-glutamate:NAD+ oxidoreductase (deaminating) (EC 1.4.1.2, 1.4.1.3, 1.4.1.4), encoded by LA_0956 or LA_2130.
- H2O + NADP(+) + L-glutamate ⇌ H(+) + NH4(+) + 2-oxoglutarate + NADPH in the intracellular. L-Glutamate:NADP+ oxidoreductase (deaminating) (EC 1.4.1.13, 1.4.1.2, 1.4.1.3, 1.4.1.4), encoded by LA_0956 or LA_2130 or MetaCyc_GJBB_773_MONOMER.